One subsystem of 290847.5 (emmamglass/PATHGENN), a genome-scale metabolic model of Helicobacter pylori 51: 19 reactions and 24 genes.
The model file names no subsystems; reactions are grouped by the subsystem or pathway that their identifiers have in BiGG, VMH, KEGG or MetaCyc, so a group may be only a fragment of its pathway.
The model names genes by KEGG entries, such as hpd:KHP_1107. These are probably homologs, not this organism's own genes.

1. Serine Acetyltransferase, EC 2.3.1.30
   Acetyl-CoA + L-Serine <=> O-Acetyl-L-serine + CoA  (cytosol)
   Genes: hpd:KHP_1107

2. Cysteine Synthase, EC 2.5.1.47, 2.5.1.65
   H2S + O-Acetyl-L-serine => Acetate + L-Cysteine  (cytosol)
   Genes: hpd:KHP_0110

3. L-Cysteine Hydrogen-Sulfide-Lyase (Deaminating; Pyruvate-Forming), EC 4.1.99.1, 4.4.1.1, 4.4.1.28
   H2O + L-Cysteine => H2S + NH3 + Pyruvate + H+  (cytosol)
   Genes: hpd:KHP_0109

4. L-Cystine L-Cysteine-Lyase (Deaminating), EC 4.4.1.1, 4.4.1.8
   L-Cystine + H2O <=> Thiocysteine + NH3 + Pyruvate  (cytosol)
   Genes: hpd:KHP_0109

5. CGT, EC 2.6.1.1, 2.6.1.3
   Mercaptopyruvate + L-Glutamate <=> 2-Oxoglutarate + L-Cysteine  (cytosol)
   Genes: hpd:KHP_0651

6. 2-keto-4-methylthiobutyrate transamination, EC 2.6.1.5, 2.6.1.57
   4-methylthio 2-oxobutyrate + L-Glutamate <=> 2-Oxoglutarate + L-Methionine  (cytosol)
   Genes: mdv:C5Q96_00430

7. L-Cysteate:2-oxoglutarate aminotransferase, EC 2.6.1.1
   L-Cysteate + 2-Oxoglutarate <=> 3-Sulfopyruvate + L-Glutamate  (cytosol)
   Genes: hpd:KHP_0651

8. 3-Sulfino-L-Alanine:2-Oxoglutarate Aminotransferase, EC 2.6.1.1
   3-Sulfinoalanine + 2-Oxoglutarate <=> 3-Sulfinopyruvate + L-Glutamate  (cytosol)
   Genes: hpd:KHP_0651

9. Methionine Adenosyltransferase, EC 2.5.1.6
   L-Methionine + H2O + ATP => S-Adenosyl-L-methionine + Phosphate + PPi + H+  (cytosol)
   Genes: hpz:HPKB_0205

10. DNA (cytosine-5-)-methyltransferase, EC 2.1.1.37
   DNA cytosine + S-Adenosyl-L-methionine <=> S-Adenosyl-homocysteine + DNA 5-methylcytosine + H+  (cytosol)
   Genes: aarg:Aargi30884_20100 or mbh:MMB_0688 or ank:AnaeK_3948 or hpd:KHP_1406 or hcn:HPB14_00245 or hpd:KHP_0447 or sgq:SGLAD_v1c04160 or hey:MWE_0082 or gle:CJD39_08640 or hpd:KHP_0060 or leq:BCB68_09495 or hpd:KHP_1020

11. S-Adenosyl-L-homocysteine homocysteinylribohydrolase, EC 3.2.2.9
   H2O + S-Adenosyl-homocysteine <=> S-Ribosylhomocysteine + Adenine  (cytosol)
   Genes: hpd:KHP_0093

12. 5'-methylthioadenosine nucleosidase, EC 3.2.2.16, 3.2.2.9
   H2O + 5-Methylthioadenosine <=> 5-Methylthio-D-ribose + Adenine  (cytosol)
   Genes: hpd:KHP_0093

13. S-(5-deoxy-D-ribos-5-yl)-L-homocysteine homocysteine-lyase[(4S)-4,5-dihydroxypentan-2,3-dione-forming], EC 4.4.1.21
   S-Ribosylhomocysteine => N-(3-Oxododecanoyl)homoserine lactone + Homocysteine  (cytosol)
   Genes: hpd:KHP_0108

14. 5-Methyltetrahydrofolate:L-homocysteine S-methyltransferase, EC 2.1.1.13
   Homocysteine + 5-Methyltetrahydrofolate <=> L-Methionine + Tetrahydrofolate  (cytosol)
   Genes: daa:AKL17_2636

15. L-Serine hydro-lyase (deaminating), EC 4.3.1.17
   L-Serine <=> Dehydroalanine + H2O  (cytosol)
   Genes: hpd:KHP_0131

16. 5-Methylthio-5-deoxy-D-ribose-1-phosphate ketol-isomerase, EC 5.3.1.23
   methylthioribose-1-phosphate <=> methylthioribulose-1-phosphate  (cytosol)
   Genes: aae:aq_2114

17. Beta-cystathionase, EC 4.4.1.8
   (2R)-2-azaniumyl-4-{[(2R)-2-azaniumyl-2-carboxylatoethyl]sulfanyl}butanoate + H2O => NH3 + Pyruvate + Homocysteine  (cytosol)
   Genes: hpd:KHP_0109

18. Putrescine Aminopropyltransferase, EC 2.5.1.16
   Putrescine + S-Adenosylmethioninamine <=> Spermidine + H+ + 5-Methylthioadenosine  (cytosol)
   Genes: hpd:KHP_0495

19. S-Adenosylmethioninamine:Spermidine 3-Aminopropyltransferase, EC 2.5.1.16, 2.5.1.22
   Spermine + H+ + 5-Methylthioadenosine <=> Spermidine + S-Adenosylmethioninamine  (cytosol)
   Genes: hpd:KHP_0495

Subsystem: Cysteine and methionine metabolism